One subsystem of Lactobacillus paracasei subsp. paracasei ATCC 25302 (Tjmoutinho/Lactobacillus), a genome-scale metabolic model of Lacticaseibacillus paracasei subsp. paracasei ATCC 25302 = DSM 5622 = JCM 8130: 15 reactions and 15 genes.
The model file names no subsystems; reactions are grouped by the subsystem or pathway that their identifiers have in BiGG, VMH, KEGG or MetaCyc, so a group may be only a fragment of its pathway.

1. 5-Amino-2-oxopentanoate:2-oxoglutarate aminotransferase, EC 2.6.1.9
   2-Oxoglutarate + L-histidinol-phosphate ⇌ L-Glutamate + imidazole acetol-phosphate  (cytosol)
   Genes: 525337_._3_._peg_._33 or 525337_._3_._peg_._43

2. N-Formyl-L-glutamate amidohydrolase, EC 3.5.1.68
   H2O + N-Formyl-L-glutamate ⇌ L-Glutamate + Formate  (cytosol)
   Genes: 525337_._3_._peg_._937

3. N-Formimino-L-glutamate formiminohydrolase, EC 3.5.3.8
   L-Glutamate + Formamide → H2O + N-Formimino-L-glutamate  (cytosol)
   Genes: 525337_._3_._peg_._746

4. 5-Formiminotetrahydrofolate:L-glutamate N-formiminotransferase, EC 2.1.2.5
   L-Glutamate + 5-Formiminotetrahydrofolate ⇌ Tetrahydrofolate + N-Formimino-L-glutamate  (cytosol)
   Genes: 525337_._3_._peg_._866

5. N-Formyl-L-aspartate amidohydrolase, EC 3.5.1.15, 3.5.1.8
   H2O + N-Formyl-L-aspartate ⇌ L-Aspartate + Formate  (cytosol)
   Genes: 525337_._3_._peg_._2058

6. 1-(5-phospho-D-ribosyl)-ATP:diphosphate phospho-alpha-D-ribosyl-transferase, EC 2.4.2.17
   ATP + PRPP → PPi + H+ + Phosphoribosyl-ATP  (cytosol)
   Genes: 525337_._3_._peg_._34

7. Phosphoribosyl-ATP pyrophosphohydrolase, EC 3.6.1.31
   H2O + Phosphoribosyl-ATP → PPi + 2 H+ + Phosphoribosyl-AMP  (cytosol)
   Genes: 525337_._3_._peg_._41 and 525337_._3_._peg_._42

8. 1-(5-phospho-D-ribosyl)-AMP 1,6-hydrolase, EC 3.5.4.19
   H2O + Phosphoribosyl-AMP ⇌ phosphoribosylformiminoaicar-phosphate  (cytosol)
   Genes: 525337_._3_._peg_._41 and 525337_._3_._peg_._42

9. N-(5'-Phospho-D-ribosylformimino)-5-amino-1- (5''-phospho-D-ribosyl)-4-imidazolecarboxamide ketol-isomerase, EC 5.3.1.16
   H+ + phosphoribosylformiminoaicar-phosphate ⇌ phosphoribulosylformimino-AICAR-phosphate  (cytosol)
   Genes: 525337_._3_._peg_._39

10. Imidazole-glycerol-3-phosphate synthase, EC 2.4.2.-, 4.1.3.-, 4.3.2.10
   L-Glutamine + phosphoribulosylformimino-AICAR-phosphate → L-Glutamate + 2 H+ + D-erythro-imidazol-glycerol-phosphate + AICAR  (cytosol)
   Genes: 525337_._3_._peg_._40

11. D-erythro-1-(Imidazol-4-yl)glycerol 3-phosphate hydro-lyase, EC 4.2.1.19
   D-erythro-imidazol-glycerol-phosphate → H2O + imidazole acetol-phosphate  (cytosol)
   Genes: 525337_._3_._peg_._37

12. L-Histidinol-phosphate phosphohydrolase, EC 3.1.3.15
   H2O + L-histidinol-phosphate → Phosphate + L-Histidinol  (cytosol)
   Genes: 525337_._3_._peg_._257

13. L-Histidinol:NAD+ oxidoreductase, EC 1.1.1.23
   NAD + L-Histidinol ⇌ NADH + H+ + L-Histidinal  (cytosol)
   Genes: 525337_._3_._peg_._36 or 525337_._3_._peg_._36

14. L-Histidinal:NAD+ oxidoreductase, EC 1.1.1.23
   H2O + NAD + L-Histidinal → NADH + 2 H+ + L-Histidine  (cytosol)
   Genes: 525337_._3_._peg_._36 or 525337_._3_._peg_._36

15. beta-Alanyl-N(pai)-methyl-L-histidine hydrolase, EC 3.4.13.20, 3.4.13.5
   H2O + Anserine ⇌ beta-Alanine + 1-Methylhistidine  (cytosol)
   Genes: 525337_._3_._peg_._2523

Subsystem: Histidine metabolism